Pathway: Sulfur cycle - Vreelandella sp. F11
KEGG pathway vre01320
Organism: Vreelandella sp. F11 (Prokaryotes > Bacteria > other Gammaproteobacteria > Vreelandella)
Projected from a reference pathway through KEGG orthologs, so not all of it need apply to this organism.
Only part of this genome's gene assignments is listed here.
Class: Pathway map

[Reactions]
* Sulfate => Adenylyl sulfate. ATP + Sulfate <=> Diphosphate + Adenylyl sulfate (R00529, EC 2.7.7.4). Catalysed by sulfate adenylyltransferase subunit 1: cysN (ACFIOZ_07875); sulfate adenylyltransferase subunit 2: cysD (ACFIOZ_07870).
* 3'-Phosphoadenylyl sulfate => Sulfite. Thioredoxin + 3'-Phosphoadenylyl sulfate <=> Thioredoxin disulfide + Sulfite + Adenosine 3',5'-bisphosphate (R02021, EC 1.8.4.8). Catalysed by phosphoadenosine phosphosulfate reductase: ACFIOZ_13865.
